AGORA2 Rothia mucilaginosa NUM Rm6536: Butanoate metabolism
Organism: Rothia mucilaginosa NUM Rm6536
5 reactions and 3 genes.

1. acetolactate decarboxylase (ACLDC), EC 4.1.1.5
   (S)-2-Acetolactate + H+ → (R)-Acetoin + CO2  (cytosol)
   Genes: Rothia_mucilaginosa_NUM_Rm6536__.RAST.CDS.1415

2. acetoin dehydrogenase complex (ACTNDH), EC 2.3.1.190
   (R)-Acetoin + CoA + NAD+ ⇌ Acetaldehyde + Acetyl-CoA + H+ + NADH  (cytosol)

3. R R butanediol dehydrogenase (BTDD_RR), EC 1.1.1.4
   R R 2 3 Butanediol + NAD+ ⇌ (R)-Acetoin + H+ + NADH  (cytosol)
   Genes: Rothia_mucilaginosa_NUM_Rm6536__.RAST.CDS.1724

4. acyl-CoA dehydrogenase (butanoyl-CoA) (ACOAD1), EC 1.3.8.1
   crotonoyl-CoA(4-) + H+ + NADH ⇌ Butanoyl-CoA + NAD+  (cytosol)
   Genes: Rothia_mucilaginosa_NUM_Rm6536__.RAST.CDS.825

5. (S,S)-Butane-2,3-diol:NAD+ oxidoreductase (SBTDOX), EC 1.1.1.76
   (S,S)-2,3-Butanediol + NAD+ ⇌ (S)-Acetoin + H+ + NADH  (cytosol)
   Genes: Rothia_mucilaginosa_NUM_Rm6536__.RAST.CDS.1724